# Cardiolipin Biosynthesis CL(18:0/16:0/18:0/18:0) (SMP0078132, PW079148)

Organism: Bos taurus
Category: Metabolic

## Steps
1. NADH + Dihydroxyacetone phosphate + Hydrogen Ion => NAD + Glycerol 3-phosphate; enzyme: Glycerol-3-phosphate dehydrogenase [NAD(+)], cytoplasmic (GPD1)
2. Stearoyl-CoA + Glycerol 3-phosphate => Coenzyme A + LPA(18:0/0:0); enzyme: Dihydroxyacetone phosphate acyltransferase (GNPAT)
3. LPA(18:0/0:0) + Palmityl-CoA => Coenzyme A + PA(18:0/16:0); enzyme: 1-acyl-sn-glycerol-3-phosphate acyltransferase delta (AGPAT4)
4. Transport: PA(18:0/16:0) [Mitochondrial Outer Membrane] => PA(18:0/16:0) [Mitochondrial Inner Membrane]
5. Cytidine triphosphate + PA(18:0/16:0) => Pyrophosphate + CDP-DG(18:0/16:0); enzyme: Phosphatidate cytidylyltransferase 2 (CDS2); EC 2.7.7.41
6. CDP-DG(18:0/16:0) + Glycerol 3-phosphate => Cytidine monophosphate + PGP(18:0/16:0); enzyme: CDP-diacylglycerol--glycerol-3-phosphate 3-phosphatidyltransferase, mitochondrial (PGS1); EC 2.7.8.5
7. Water + PGP(18:0/16:0) => PG(18:0/16:0) + Phosphate; enzyme: Protein tyrosine phosphatase, mitochondrial 1 (PTPMT1)
8. PG(18:0/16:0) + CDP-DG(18:0/18:0) => Cytidine monophosphate + CL(18:0/16:0/18:0/18:0); enzyme: CRLS1 protein (CRLS1)

## Linked pathways
Glycolysis via Dihydroxyacetone phosphate

## Proteins
Glycerol-3-phosphate dehydrogenase [NAD(+)], cytoplasmic (GPD1, Q5EA88); Phosphatidate cytidylyltransferase 2 (CDS2, A0JNC1); Dihydroxyacetone phosphate acyltransferase (GNPAT, A4IF87); CDP-diacylglycerol--glycerol-3-phosphate 3-phosphatidyltransferase, mitochondrial (PGS1, Q2KJ28); CRLS1 protein (CRLS1, A5PJS7); Protein tyrosine phosphatase, mitochondrial 1 (PTPMT1, Q2NKZ7); 1-acyl-sn-glycerol-3-phosphate acyltransferase delta (AGPAT4, Q5E9R2)

## Metabolites
CDP-DG(18:0/16:0); CDP-DG(18:0/18:0); CL(18:0/16:0/18:0/18:0); Coenzyme A; Cytidine monophosphate; Cytidine triphosphate; Dihydroxyacetone phosphate; Glycerol 3-phosphate; Hydrogen Ion; LPA(18:0/0:0); NAD; NADH; PA(18:0/16:0); PG(18:0/16:0); PGP(18:0/16:0); Palmityl-CoA; Phosphate; Pyrophosphate; Stearoyl-CoA; Water

## Summary
Cardiolipin (CL) is an important component of the inner mitochondrial membrane where it constitutes about 20% of the total lipid composition. It is essential for the optimal function of numerous enzymes that are involved in mitochondrial energy metabolism. (Wikipedia) Cardiolipin biosynthesis occurs mainly in the mitochondria, but there also exists an alternative synthesis route for CDP-diacylglycerol that takes place in the endoplasmic reticulum. This second route may supplement this pathway. All membrane-localized enzymes are coloured dark green in the image. First, dihydroxyacetone phosphate (or glycerone phosphate) from glycolysis is used by the cytosolic enzyme glycerol-3-phosphate dehydrogenase [NAD(+)] to synthesize sn-glycerol 3-phosphate. Second, the mitochondrial outer membrane enzyme glycerol-3-phosphate acyltransferase esterifies an acyl-group to the sn-1 position of sn-glycerol 3-phosphate to form 1-acyl-sn-glycerol 3-phosphate (lysophosphatidic acid or LPA). Third, the enzyme 1-acyl-sn-glycerol-3-phosphate acyltransferase converts LPA into phosphatidic acid (PA or 1,2-diacyl-sn-glycerol 3-phosphate) by esterifying an acyl-group to the sn-2 position of the glycerol backbone. PA is then transferred to the inner mitochondrial membrane to continue cardiolipin synthesis. Fourth, magnesium-dependent phosphatidate cytidylyltransferase catalyzes the conversion of PA into CDP-diacylglycerol. Fifth, CDP-diacylglycerol--glycerol-3-phosphate 3-phosphatidyltransferase synthesizes phosphatidylglycerophosphate (PGP). Sixth, phosphatidylglycerophosphatase and protein-tyrosine phosphatase dephosphorylates PGP to form phosphatidylglycerol (PG). Last, cardiolipin synthase catalyzes the synthesis of cardiolipin by transferring a phosphatidyl group from a second CDP-diacylglycerol to PG. It requires a divalent metal cation cofactor.